Pathway: Pentose phosphate pathway - Sphingobium indicum B90A
KEGG pathway sinb00030
Organism: Sphingobium indicum B90A (Prokaryotes > Bacteria > Alphaproteobacteria > Sphingobium)
Projected from a reference pathway through KEGG orthologs, so not all of it need apply to this organism.
Class: Metabolism > Carbohydrate metabolism

Pentose phosphate pathway, non-oxidative phase, fructose-6P => ribose-5P (module M00007, complete in this genome):
Step 1: D-Fructose 6-phosphate + D-Glyceraldehyde 3-phosphate <=> D-Erythrose 4-phosphate + D-Xylulose 5-phosphate (R01067, EC 2.2.1.1). Catalysed by transketolase: SIDU_07740.
Step 2: D-Erythrose 4-phosphate + D-Fructose 6-phosphate <=> Sedoheptulose 7-phosphate + D-Glyceraldehyde 3-phosphate. Sedoheptulose 7-phosphate + D-Glyceraldehyde 3-phosphate <=> D-Erythrose 4-phosphate + D-Fructose 6-phosphate (R08575, EC 2.2.1.2). Catalysed by transaldolase: SIDU_01445.
Step 3: Sedoheptulose 7-phosphate + D-Glyceraldehyde 3-phosphate <=> D-Ribose 5-phosphate + D-Xylulose 5-phosphate (R01641, EC 2.2.1.1). Catalysed by transketolase: SIDU_07740.
Step 4: D-Xylulose 5-phosphate <=> D-Ribulose 5-phosphate. D-Ribulose 5-phosphate <=> D-Xylulose 5-phosphate (R01529, EC 5.1.3.1). Catalysed by ribulose-phosphate 3-epimerase: SIDU_14065.
Step 5: D-Ribulose 5-phosphate <=> D-Ribose 5-phosphate. D-Ribose 5-phosphate <=> D-Ribulose 5-phosphate (R01056, EC 5.3.1.6). Catalysed by ribose 5-phosphate isomerase B: SIDU_04470.

Entner-Doudoroff pathway, glucose-6P => glyceraldehyde-3P + pyruvate (module M00008, complete in this genome):
Step 1: beta-D-Glucose 6-phosphate => D-Glucono-1,5-lactone 6-phosphate. beta-D-Glucose 6-phosphate + NADP+ <=> D-Glucono-1,5-lactone 6-phosphate + NADPH + H+ (R02736, EC 1.1.1.363, 1.1.1.49). Catalysed by glucose-6-phosphate 1-dehydrogenase: SIDU_04930, SIDU_16590.
Step 2: D-Glucono-1,5-lactone 6-phosphate => 6-Phospho-D-gluconate. D-Glucono-1,5-lactone 6-phosphate + H2O <=> 6-Phospho-D-gluconate (R02035, EC 3.1.1.31). Catalysed by 6-phosphogluconolactonase: SIDU_16595.
Step 3: 6-Phospho-D-gluconate => 2-Dehydro-3-deoxy-6-phospho-D-gluconate. 6-Phospho-D-gluconate <=> 2-Dehydro-3-deoxy-6-phospho-D-gluconate + H2O (R02036, EC 4.2.1.12). Catalysed by phosphogluconate dehydratase: SIDU_04925, SIDU_16600.
Step 4: 2-Dehydro-3-deoxy-6-phospho-D-gluconate <=> D-Glyceraldehyde 3-phosphate + Pyruvate (R05605, EC 4.1.2.14). Catalysed by 2-dehydro-3-deoxyphosphogluconate aldolase / (4S)-4-hydroxy-2-oxoglutarate aldolase: SIDU_04915, SIDU_16610.

Pentose phosphate pathway (Pentose phosphate cycle) (module M00004, partly present):
Step 1: beta-D-Glucose 6-phosphate => D-Glucono-1,5-lactone 6-phosphate. Reaction R02736 (SIDU_04930, SIDU_16590), as in step 1 of module M00008. Alternatively: beta-D-Glucose 6-phosphate + NAD+ <=> D-Glucono-1,5-lactone 6-phosphate + NADH + H+ (R10907, EC 1.1.1.363). Catalysed by glucose-6-phosphate 1-dehydrogenase: SIDU_04930, SIDU_16590.
Step 2: D-Glucono-1,5-lactone 6-phosphate => 6-Phospho-D-gluconate. Reaction R02035 (SIDU_16595), as in step 2 of module M00008.
Step 3: 6-Phospho-D-gluconate => D-Ribulose 5-phosphate. Reaction R01528 or R10221. No gene is listed for this step.
Step 4: D-Ribulose 5-phosphate <=> D-Xylulose 5-phosphate. Reaction R01529 (SIDU_14065), as in step 4 of module M00007.
Step 5: From the product of step 3: D-Ribulose 5-phosphate <=> D-Ribose 5-phosphate. Reaction R01056 (SIDU_04470), as in step 5 of module M00007.
Step 6: D-Ribose 5-phosphate + D-Xylulose 5-phosphate <=> Sedoheptulose 7-phosphate + D-Glyceraldehyde 3-phosphate. Reaction R01641 (SIDU_07740), as in step 3 of module M00007.
Step 7: Sedoheptulose 7-phosphate + D-Glyceraldehyde 3-phosphate <=> D-Erythrose 4-phosphate + D-Fructose 6-phosphate. Reaction R08575 (SIDU_01445), as in step 2 of module M00007.
Step 8: D-Erythrose 4-phosphate + D-Xylulose 5-phosphate <=> D-Fructose 6-phosphate + D-Glyceraldehyde 3-phosphate. Reaction R01067 (SIDU_07740), as in step 1 of module M00007.
Step 9: D-Fructose 6-phosphate <=> alpha-D-Glucose 6-phosphate. alpha-D-Glucose 6-phosphate <=> D-Fructose 6-phosphate (R13199, EC 5.3.1.9). Catalysed by glucose-6-phosphate isomerase: SIDU_05790.
Step 10: alpha-D-Glucose 6-phosphate <=> beta-D-Glucose 6-phosphate (R02739, EC 5.3.1.9). Catalysed by glucose-6-phosphate isomerase: SIDU_05790.

Further reactions:
* D-Fructose 1,6-bisphosphate <=> D-Glyceraldehyde 3-phosphate. D-Fructose 1,6-bisphosphate <=> Glycerone phosphate + D-Glyceraldehyde 3-phosphate (R01068, EC 4.1.2.13). Catalysed by fructose-bisphosphate aldolase, class I: SIDU_07725.
* D-Ribose 5-phosphate <=> 5-Phospho-alpha-D-ribose 1-diphosphate. ATP + D-Ribose 5-phosphate <=> AMP + 5-Phospho-alpha-D-ribose 1-diphosphate (R01049, EC 2.7.6.1). Catalysed by ribose-phosphate pyrophosphokinase: SIDU_12160, SIDU_14505.
* 2-Dehydro-3-deoxy-D-gluconate => 2-Dehydro-3-deoxy-6-phospho-D-gluconate. ATP + 2-Dehydro-3-deoxy-D-gluconate <=> ADP + 2-Dehydro-3-deoxy-6-phospho-D-gluconate (R01541, EC 2.7.1.45). Catalysed by 2-dehydro-3-deoxygluconokinase: SIDU_04040.
* D-Fructose 1,6-bisphosphate => D-Fructose 6-phosphate. D-Fructose 1,6-bisphosphate + H2O <=> D-Fructose 6-phosphate + Orthophosphate (R00762, EC 3.1.3.11). Catalysed by fructose-1,6-bisphosphatase I: SIDU_08495; fructose-1,6-bisphosphatase II / sedoheptulose-1,7-bisphosphatase: glpX (SIDU_10150).
* alpha-D-Glucose 6-phosphate <=> beta-D-Fructose 6-phosphate (R02740, EC 5.3.1.9). Catalysed by glucose-6-phosphate isomerase: SIDU_05790.
* D-Glucono-1,5-lactone => D-Gluconic acid. D-Glucono-1,5-lactone + H2O <=> D-Gluconic acid (R01519, EC 3.1.1.17). Catalysed by gluconolactonase: SIDU_17630.
* alpha-D-Ribose 1-phosphate <=> D-Ribose 5-phosphate (R01057, EC 5.4.2.2). Catalysed by phosphoglucomutase: SIDU_05425.
* D-Glucose => D-Glucono-1,5-lactone. D-Glucose + Ubiquinone <=> D-Glucono-1,5-lactone + Ubiquinol (R06620, EC 1.1.5.2). Catalysed by quinoprotein glucose dehydrogenase: SIDU_17640, SIDU_17660.

Modules complete in this genome:
* Glucuronate degradation, glucuronate => pyruvate + glyceraldehyde-3P (M00061)
* PRPP biosynthesis, ribose-5P => PRPP (M00005)
* Pentose phosphate pathway, non-oxidative phase, fructose-6P => ribose-5P (M00007)
* Entner-Doudoroff pathway, glucose-6P => glyceraldehyde-3P + pyruvate (M00008)
